Reactions with no subsystem in Blautia nov ERR1022294
Subsystem of AGORA2 Blautia nov ERR1022294, a genome-scale metabolic model of Blautia nov ERR1022294, version 2.01. It holds 6 reactions and 16 genes.

- ADP [cytosol] + 4 proton [extracellular space] + hydrogenphosphate [cytosol] → ATP [cytosol] + Water [cytosol] + 3 proton [cytosol]. ATP synthase (four protons for one ATP) (EC 3.6.3.14), encoded by ERR1022294.contigs.RAST.CDS.3078 and ERR1022294.contigs.RAST.CDS.3074 and ERR1022294.contigs.RAST.CDS.3080 and unknown genes and ERR1022294.contigs.RAST.CDS.3079 and unknown gene and ERR1022294.contigs.RAST.CDS.3082 and ERR1022294.contigs.RAST.CDS.3081. MetaNetX MNXR81785.
- 2 proton [cytosol] + 0.5 O2 [cytosol] + Ubiquinol-8 [cytosol] → Water [cytosol] + 2 proton [extracellular space] + Ubiquinone-8 [cytosol]. cytochrome oxidase bd (ubiquinol-8: 2 protons) (EC 1.10.3.14), encoded by unknown genes and (ERR1022294.contigs.RAST.CDS.1274 or ERR1022294.contigs.RAST.CDS.1326) and (ERR1022294.contigs.RAST.CDS.1273 or ERR1022294.contigs.RAST.CDS.1251 or ERR1022294.contigs.RAST.CDS.1070 or ERR1022294.contigs.RAST.CDS.206 or ERR1022294.contigs.RAST.CDS.1325) and unknown gene. MetaNetX MNXR55178.
- proton + Menaquinone 8 + Nicotinamide adenine dinucleotide - reduced → Menaquinol 8 + Nicotinamide adenine dinucleotide in the cytosol. NADH dehydrogenase (menaquinone-8 & 0 protons) (EC 1.6.5.3), encoded by ERR1022294.contigs.RAST.CDS.200 or ERR1022294.contigs.RAST.CDS.1421 or ERR1022294.contigs.RAST.CDS.1288. MetaNetX MNXR83428.
- proton + Nicotinamide adenine dinucleotide - reduced + Ubiquinone-8 → Nicotinamide adenine dinucleotide + Ubiquinol-8 in the cytosol. NADH dehydrogenase (ubiquinone-8 ) (EC 1.6.5.3), encoded by ERR1022294.contigs.RAST.CDS.1288 or ERR1022294.contigs.RAST.CDS.1421 or ERR1022294.contigs.RAST.CDS.200. MetaNetX MNXR83430.
- 2-Demethylmenaquinone 8 + proton + Nicotinamide adenine dinucleotide - reduced → 2-Demethylmenaquinol 8 + Nicotinamide adenine dinucleotide in the cytosol. NADH dehydrogenase (demethylmenaquinone-8 & 0 protons) (EC 1.6.5.3), encoded by ERR1022294.contigs.RAST.CDS.1288 or ERR1022294.contigs.RAST.CDS.200 or ERR1022294.contigs.RAST.CDS.1421. MetaNetX MNXR26765.
- 0.0030965 10-Formyltetrahydrofolate + 0.0030965 2-Demethylmenaquinone 8 + 0.0030965 5-Methyltetrahydrofolate + 0.0030965 acyl carrier protein + 0.025011 Peptidoglycan polymer (n subunits) + 0.0030965 Adenosylcobalamin + 0.42793 L-alanine + 0.0030965 S-Adenosyl-L-methionine + 0.2467 L-arginine + 0.20083 L-asparagine + 0.20083 L-aspartate + 40.1102 ATP + 0.0030965 calcium(2+) + 0.0030965 Chloride + 0.010648 cardiolipin (tetraoctadecanoyl, n-C18:0) + 0.010648 cardiolipin (14-methyl-hexadecanoyl, anteiso-C17) + 0.010648 cardiolipin (15-methyl-hexadecanoyl, iso-C17) + 0.0030965 Coenzyme A + 0.0030965 Co2+ + 0.084104 CTP + 0.0030965 Cu2+ + 0.076147 L-cysteine + 0.017803 dATP + 0.01424 dCTP + 0.01424 dGTP + DNA replication + 0.017803 dTTP + 0.0030965 Flavin adenine dinucleotide oxidized + 0.0030965 Fe2+ + 0.0030965 Fe3+ + 0.21909 L-glutamine + 0.21909 L-glutamate + 0.50987 Glycine + 0.001806 glycerol teichoic acid (n=45), linked, unsubstituted + 0.001806 glycerol teichoic acid (n=45), linked, D-ala substituted + 0.001806 glycerol teichoic acid (n=45), linked, glucose substituted + 0.0030965 Reduced glutathione + 0.13541 GTP + 35.5403 Water + 0.079264 L-histidine + 0.2418 L-isoleucine + 0.0030965 potassium + 0.37539 L-leucine + 0.28544 L-lysine + 0.1278 L-methionine + 0.0030965 magnesium + 0.0030965 Mn2+ + 0.0030965 Menaquinone 8 + 0.0030965 Nicotinamide adenine dinucleotide + 0.0030965 Nicotinamide adenine dinucleotide phosphate + 0.010648 phosphatidylethanolamine (dioctadecanoyl, n-C18:0) + 0.010648 Phosphatidylethanolamine (14-methyl-hexadecanoyl, anteiso-C17) + 0.010648 Phosphatidylethanolamine (15-methyl-hexadecanoyl, iso-C17) + 0.010648 Phosphatidylglycerol (dioctadecanoyl, n-C18:0) + 0.010648 Phosphatidylglycerol (14-methyl-hexadecanoyl, anteiso-C17) + 0.010648 Phosphatidylglycerol (15-methyl-hexadecanoyl, iso-C17) + 0.15452 L-phenylalanine + 0.0030965 Protoheme + 0.18435 L-proline + Protein biosynthesis + 0.0030965 Putrescine + 0.0030965 Pyridoxal 5-phosphate + 0.0030965 Ubiquinone-8 + 0.0030965 Riboflavin + RNA transcription + 0.17946 L-serine + 0.0030965 Siroheme + 0.0030965 sulfate + 0.0030965 Spermidine + 0.001885 minor teichoic acid (acetylgalactosamine glucose phosphate, n=30) + 0.001806 teichuronic acid (GlcA + GalNac, 45 repeating unit) + 0.0030965 5,6,7,8-Tetrahydrofolate + 0.0030965 Thiamine diphosphate + 0.21107 L-threonine + 0.047202 L-tryptophan + 0.12068 L-tyrosine + 0.025011 Undecaprenyl diphosphate + 0.001806 UDP-D-glucuronate + 0.090832 UTP + 0.35223 L-valine + 0.0030965 Zinc → 0.025011 Peptidoglycan polymer (n-1 subunits) + 40 ADP + 0.0030965 apoprotein + Produced biomass + 0.0030965 Cobinamide + 0.0030965 5,6-Dimethylbenzimidazole + 40 proton + 39.9969 hydrogenphosphate + 0.4846 Diphosphate in the cytosol. bio1, no gene assigned.

Genes: ERR1022294.contigs.RAST.CDS.3078, ERR1022294.contigs.RAST.CDS.3074, ERR1022294.contigs.RAST.CDS.3080, ERR1022294.contigs.RAST.CDS.3079, ERR1022294.contigs.RAST.CDS.3082, ERR1022294.contigs.RAST.CDS.3081, ERR1022294.contigs.RAST.CDS.1274, ERR1022294.contigs.RAST.CDS.1326, ERR1022294.contigs.RAST.CDS.1273, ERR1022294.contigs.RAST.CDS.1251, ERR1022294.contigs.RAST.CDS.1070, ERR1022294.contigs.RAST.CDS.206, ERR1022294.contigs.RAST.CDS.1325, ERR1022294.contigs.RAST.CDS.200, ERR1022294.contigs.RAST.CDS.1421, ERR1022294.contigs.RAST.CDS.1288